One subsystem of AGORA2 Enterococcus faecalis TX0855, a genome-scale metabolic model of Enterococcus faecalis TX0855, version 2.01: 5 reactions and 9 genes.

reaction | equation | compartment | EC | gene rule | PMID
CMP-N-acetylneuraminate:alpha-N-acetylneuraminyl-2,3-beta-D-galactoside alpha-2,8-N-acetylneuraminyltransferase | CMP-N-acetyl-beta-neuraminate(2-) + alpha-N-acetylneuraminosyl-(2->3)-beta-D-galactosyl-(1->4)-beta-D-glucosylceramide(1-) <=> CMP + GD3 + H+ | cytosol | - | HMPREF9514_RS07200 | -
CMP-N-acetylneuraminate:alpha-N-acetylneuraminyl-2,3-beta-D-galactoside alpha-2,8-N-acetylneuraminyltransferase | alpha-N-Acetylneuraminyl-2,3-beta-D-galactosyl-R + CMP-N-acetyl-beta-neuraminate(2-) <=> alpha-N-Acetylneuraminyl-2,8-alpha-N-acetylneuraminyl-2,3-beta-D- galactosyl-R + CMP + H+ | cytosol | - | HMPREF9514_RS07200 | -
Acylneuraminyl hydrolase | N-acetylneuraminate + GT1b <=> GQ1 + H2O | cytosol | - | HMPREF9514_RS12965 or WP_002388949.1 or HMPREF9514_RS14390 or HMPREF9514_RS07395 or HMPREF9514_RS14365 | -
Acylneuraminyl hydrolase | N-acetylneuraminate + D-galactosyl-N-acylsphingosine + H+ <=> N-Acetylneuraminyl-Galactosylceramide + H2O | cytosol | - | HMPREF9514_RS14390 or HMPREF9514_RS12965 or WP_002388949.1 or HMPREF9514_RS14365 or HMPREF9514_RS07395 | -
D-Galactosyl-N-acetyl-D-galactosaminyl-(N-acetylneuraminyl)-D- galactosyl-D-glucosylceramide galactohydrolase | ganglioside GM1 + H2O <=> N-Acetyl-D-galactosaminyl-1,4-beta-N-acetylneuraminyl-2,3-alpha-D- galactosyl-1,4-beta-D-glucosylceramide + D-Galactose | cytosol | - | WP_002371023.1 or HMPREF9514_RS12020 or WP_002297670.1 | -

Genes: HMPREF9514_RS07200, HMPREF9514_RS12965, WP_002388949.1, HMPREF9514_RS14390, HMPREF9514_RS07395, HMPREF9514_RS14365, WP_002371023.1, HMPREF9514_RS12020, WP_002297670.1

Subsystem: N-glycan degradation